AGORA2 Providencia alcalifaciens PAL 1: Reactions with no subsystem
Organism: Providencia alcalifaciens PAL 1
4 reactions.

1. enoyl-[acyl-carrier-protein] reductase (NADH) (n-C14:1) (EAR141x), EC 1.3.1.9
   proton + Nicotinamide adenine dinucleotide - reduced + trans-3-cis-7-myristoleoyl-[acyl-carrier protein] → Nicotinamide adenine dinucleotide + cis-tetradec-7-enoyl-[acyl-carrier protein] (n-C14:1)  (cytoplasm)

2. enoyl-[acyl-carrier-protein] reductase (NADH) (n-C16:1) (EAR161x), EC 1.3.1.9
   proton + Nicotinamide adenine dinucleotide - reduced + trans-3-cis-9-palmitoleoyl-[acyl-carrier protein] → cis-hexadec-9-enoyl-[acyl-carrier protein] (n-C16:1) + Nicotinamide adenine dinucleotide  (cytoplasm)

3. enoyl-[acyl-carrier-protein] reductase (NADH) (n-C18:1) (EAR181x), EC 1.3.1.9
   proton + Nicotinamide adenine dinucleotide - reduced + trans-3-cis-11-vacceoyl-[acyl-carrier protein] → Nicotinamide adenine dinucleotide + cis-octadec-11-enoyl-[acyl-carrier protein] (n-C18:1)  (cytoplasm)

4. bio1
   0.0071953 10-Formyltetrahydrofolate + 0.0071953 2-Demethylmenaquinone 8 + 0.0071953 5-Methyltetrahydrofolate + 0.0071953 acyl carrier protein + 0.0030956 Peptidoglycan polymer (n subunits) + 0.0071953 Adenosylcobalamin + 0.26756 L-alanine + 0.0071953 S-Adenosyl-L-methionine + 0.1934 L-arginine + 0.14833 L-asparagine + 0.14833 L-aspartate + 41.2914 ATP + 0.0071953 Biotin + 0.0071953 calcium(2+) + 0.0071953 Chloride + 0.025117 cardiolipin (tetraoctadecanoyl, n-C18:0) + 0.0071953 Coenzyme A + 0.0071953 Co2+ + 0.025039 core oligosaccharide lipid A + 0.026124 CTP + 0.0071953 Cu2+ + 0.056954 L-cysteine + 0.015453 dATP + 0.011422 dCTP + 0.011422 dGTP + DNA replication + 0.015453 dTTP + 0.0071953 Flavin adenine dinucleotide oxidized + 0.0071953 Fe2+ + 0.0071953 Fe3+ + 0.0071953 FMN + 0.261 L-glutamine + 0.261 L-glutamate + 0.40933 Glycine + 0.0071953 Reduced glutathione + 0.042403 GTP + 41.257 proton + 0.081948 L-histidine + 0.27043 L-isoleucine + 0.0071953 potassium + 0.02504 KDO(2)-lipid IV(A) with laurate + 0.34746 L-leucine + 0.3237 L-lysine + 0.1135 L-methionine + 0.0071953 magnesium + 0.0071953 Mn2+ + 0.0071953 Menaquinone 8 + 0.0071953 Nicotinamide adenine dinucleotide + 0.0071953 Nicotinamide adenine dinucleotide phosphate + 0.025117 phosphatidylethanolamine (dioctadecanoyl, n-C18:0) + 0.025117 Phosphatidylglycerol (dioctadecanoyl, n-C18:0) + 0.17619 L-phenylalanine + 0.0071953 Protoheme + 0.16103 L-proline + Protein biosynthesis + 0.0071953 Putrescine + 0.0071953 Pyridoxal 5-phosphate + 0.0071953 Ubiquinone-8 + 0.0071953 Riboflavin + RNA transcription + 0.21675 L-serine + 0.0071953 Siroheme + 0.0071953 sulfate + 0.0071953 Spermidine + 0.0071953 5,6,7,8-Tetrahydrofolate + 0.0071953 Thiamine diphosphate + 0.18684 L-threonine + 0.054496 L-tryptophan + 0.11104 L-tyrosine + 0.0071953 UDP-N-acetyl-alpha-D-glucosamine(2-) + 0.0030956 Undecaprenyl diphosphate + 0.028225 UTP + 0.30772 L-valine + 0.0071953 Zinc → 0.012382 Peptidoglycan polymer (n-1 subunits) + 41.257 ADP + 0.0071953 apoprotein + Produced biomass + 0.0071953 Cobinamide + 0.0071953 5,6-Dimethylbenzimidazole + 45.354 Water + 41.2498 hydrogenphosphate + 0.1849 Diphosphate  (cytoplasm)